Metabolic pathways - Klebsiella sp. X13 (part 7 of 11)
KEGG pathway rao01100
Organism: Klebsiella sp. X13 (Prokaryotes > Bacteria > Enterobacteria > Klebsiella)
Derived from the reference map by orthology, which does not show that the pathway is active here.

Further reactions:
(Gal)1 (GlcNAc)2 (S)1 <=> (Gal)1 (GlcNAc)1 (S)1. G13074 + H2O <=> G01391 + N-Acetyl-D-glucosamine (R07809, EC 3.2.1.52). Catalysed by hexosaminidase: DSD31_23115.
(Gal)1 (GlcNAc)2 (S)2 <=> (Gal)1 (GlcNAc)1 (S)1. G13073 + H2O <=> G01391 + N-Acetyl-D-glucosamine 6-sulfate (R07810, EC 3.2.1.52). Catalysed by hexosaminidase: DSD31_23115.
7,8-Dihydroneopterin 3'-triphosphate <=> 6-Pyruvoyltetrahydropterin. 7,8-Dihydroneopterin 3'-triphosphate <=> 6-Pyruvoyltetrahydropterin + Triphosphate (R04286, EC 4.2.3.12). Catalysed by 6-pyruvoyltetrahydropterin/6-carboxytetrahydropterin synthase: queD.
N-Acetyl-D-mannosamine <=> N-Acetyl-D-mannosamine 6-phosphate. ATP + N-Acetyl-D-mannosamine <=> ADP + N-Acetyl-D-mannosamine 6-phosphate (R02705, EC 2.7.1.60). Catalysed by N-acylmannosamine kinase: DSD31_02695.
Ammonia <=> L-Glutamine. ATP + L-Glutamate + Ammonia <=> ADP + Orthophosphate + L-Glutamine (R00253, EC 6.3.1.2). Catalysed by glutamine synthetase: DSD31_25490.
(2R)-3-Sulfolactate <=> 3-Sulfopyruvate. (2R)-3-Sulfolactate + NAD+ <=> 3-Sulfopyruvate + NADH + H+ (R07136, EC 1.1.1.37). Catalysed by malate dehydrogenase: DSD31_02600.
L-Aspartate 4-semialdehyde <=> L-2,4-Diaminobutanoate. L-Glutamate + L-Aspartate 4-semialdehyde <=> 2-Oxoglutarate + L-2,4-Diaminobutanoate (R06977, EC 2.6.1.76). Catalysed by diaminobutyrate-2-oxoglutarate transaminase: DSD31_13025.
3-Oxopropanoate <=> Acetyl-CoA. 3-Oxopropanoate + CoA + NAD+ <=> Acetyl-CoA + CO2 + NADH + H+ (R00705, EC 1.2.1.18, 1.2.1.27). Catalysed by malonate-semialdehyde dehydrogenase (acetylating) / methylmalonate-semialdehyde dehydrogenase: mmsA (DSD31_22995).
3-Oxopropanoate <=> Acetyl-CoA. 3-Oxopropanoate + CoA + NADP+ <=> Acetyl-CoA + CO2 + NADPH + H+ (R00706, EC 1.2.1.18). Catalysed by malonate-semialdehyde dehydrogenase (acetylating) / methylmalonate-semialdehyde dehydrogenase: mmsA.
O-Phospho-L-homoserine <=> L-Threonine. O-Phospho-L-homoserine + H2O <=> L-Threonine + Orthophosphate (R01466, EC 4.2.3.1). Catalysed by threonine synthase: DSD31_21875.
Reduced FMN <=> FMN. Reduced FMN + NAD+ <=> FMN + NADH + H+ (R05705, EC 1.5.1.36, 1.5.1.41). Catalysed by flavin reductase (NADH): DSD31_22285; NAD(P)H-flavin reductase: DSD31_24685.
Acetoacetate <=> (R)-3-Hydroxybutanoate. (R)-3-Hydroxybutanoate + NAD+ <=> Acetoacetate + NADH + H+ (R01361, EC 1.1.1.30). Catalysed by 3-hydroxybutyrate dehydrogenase: DSD31_11045.
1-Dephospho-KDO2-lipid A <=> 1-PEtN-KDO2-lipid A. Phosphatidylethanolamine + 1-Dephospho-KDO2-lipid A <=> Diacylglycerol + 1-PEtN-KDO2-lipid A (R12202, EC 2.7.8.43). Catalysed by lipid A ethanolaminephosphotransferase: DSD31_17580.
L-Serine <=> Pyruvate. L-Serine <=> Pyruvate + Ammonia (R00220, EC 4.3.1.17, 4.3.1.19). Catalysed by L-serine dehydratase: DSD31_05075, DSD31_09580, DSD31_09930; threonine dehydratase: DSD31_09905, DSD31_14415, ilvA.
3-Aminopropanal <=> beta-Alanine. 3-Aminopropanal + NAD+ + H2O <=> beta-Alanine + NADH + H+ (R00904, EC 1.2.1.3). Catalysed by aldehyde dehydrogenase (NAD+): DSD31_07430.
8-Amino-7-(carboxyamino)nonanoate <=> Dethiobiotin. 8-Amino-7-(carboxyamino)nonanoate + ATP <=> Dethiobiotin + ADP + Orthophosphate (R12934, EC 6.3.3.3). Catalysed by dethiobiotin synthetase: DSD31_12025, DSD31_17610.
Decaprenol phosphate + UDP-N-acetyl-D-glucosamine <=> GlcNAc-pyrophosphoryldecaprenol. UDP-N-acetyl-D-glucosamine + Decaprenol phosphate <=> UMP + GlcNAc-pyrophosphoryldecaprenol (R12075, EC 2.7.8.35). Catalysed by UDP-GlcNAc:undecaprenyl-phosphate/decaprenyl-phosphate GlcNAc-1-phosphate transferase: DSD31_24950.
1D-myo-Inositol 3-phosphate <=> myo-Inositol. 1D-myo-Inositol 3-phosphate + H2O <=> myo-Inositol + Orthophosphate (R01187, EC 3.1.3.25). Catalysed by myo-inositol-1(or 4)-monophosphatase: DSD31_06540, DSD31_18465.
Glycerone <=> Glycerone phosphate. ATP + Glycerone <=> ADP + Glycerone phosphate (R01011, EC 2.7.1.29). Catalysed by glycerone kinase: dhaK (DSD31_03350).
N4-Acetylaminobutanal <=> 4-Acetamidobutanoate. N4-Acetylaminobutanal + NAD+ + H2O <=> 4-Acetamidobutanoate + NADH + H+ (R05050, EC 1.2.1.3). Catalysed by aldehyde dehydrogenase (NAD+): DSD31_07430.
Serotonin <=> N-Acetylserotonin. Acetyl-CoA + Serotonin <=> CoA + N-Acetylserotonin (R02911, EC 2.3.1.87). Catalysed by aralkylamine N-acetyltransferase: DSD31_12815.
6-Phospho-D-gluconate <=> 2-Dehydro-3-deoxy-6-phospho-D-gluconate. 6-Phospho-D-gluconate <=> 2-Dehydro-3-deoxy-6-phospho-D-gluconate + H2O (R02036, EC 4.2.1.12). Catalysed by phosphogluconate dehydratase: edd (DSD31_09375).
(S)-Malate <=> Pyruvate + CO2. (S)-Malate + NADP+ <=> Pyruvate + CO2 + NADPH + H+ (R00216, EC 1.1.1.40). Catalysed by malate dehydrogenase (oxaloacetate-decarboxylating)(NADP+): DSD31_06895.
sn-Glycerol 3-phosphate <=> 1-Acyl-sn-glycerol 3-phosphate. sn-Glycerol 3-phosphate + Acyl-CoA <=> 1-Acyl-sn-glycerol 3-phosphate + CoA (R00851, EC 2.3.1.15). Catalysed by glycerol-3-phosphate O-acyltransferase: DSD31_24215.
1-Acyl-sn-glycerol 3-phosphate <=> Phosphatidate. Phosphatidate + CoA <=> 1-Acyl-sn-glycerol 3-phosphate + Acyl-CoA (R02241, EC 2.3.1.51). Catalysed by 1-acyl-sn-glycerol-3-phosphate acyltransferase: DSD31_03600.
(S)-1-Pyrroline-5-carboxylate <=> L-Proline. L-Proline + NAD+ <=> (S)-1-Pyrroline-5-carboxylate + NADH + H+ (R01248, EC 1.5.1.2). Catalysed by pyrroline-5-carboxylate reductase: DSD31_20170.
3-(Methylthio)propanoate <=> 3-(Methylthio)propanoyl-CoA. ATP + 3-(Methylthio)propanoate + CoA <=> AMP + Diphosphate + 3-(Methylthio)propanoyl-CoA (R10820, EC 6.2.1.44). Catalysed by 3-(methylthio)propionyl---CoA ligase: DSD31_15600.
1,6-Anhydro-N-acetyl-beta-muramate <=> N-Acetylmuramic acid 6-phosphate. ATP + 1,6-Anhydro-N-acetyl-beta-muramate + H2O <=> ADP + N-Acetylmuramic acid 6-phosphate (R12755, EC 2.7.1.170). Catalysed by anhydro-N-acetylmuramic acid kinase: DSD31_11505.
Prephenate <=> L-Arogenate. Oxaloacetate + L-Arogenate <=> L-Aspartate + Prephenate (R01731, EC 2.6.1.57). Catalysed by aromatic-amino-acid transaminase: DSD31_19245, DSD31_24145.
alpha-D-Glucose 6-phosphate <=> D-Glucose 1-phosphate. D-Glucose 1-phosphate <=> alpha-D-Glucose 6-phosphate (R00959, EC 5.4.2.2). Catalysed by phosphoglucomutase: DSD31_18040.
Benzaldehyde <=> Benzoate. Benzaldehyde + NAD+ + H2O <=> Benzoate + NADH + H+ (R01419, EC 1.2.1.28). Catalysed by benzaldehyde dehydrogenase (NAD): DSD31_13675.
Pectin <=> Pectate. Pectin + n H2O <=> n Methanol + Pectate (R02362, EC 3.1.1.11). Catalysed by pectinesterase: DSD31_17670.
L-Ornithine <=> D-Ornithine (R00672, EC 5.1.1.10). Catalysed by amino-acid racemase: DSD31_04770.
L-Arogenate <=> L-Phenylalanine. L-Arogenate <=> L-Phenylalanine + H2O + CO2 (R00691, EC 4.2.1.51, 4.2.1.91). Catalysed by cyclohexadienyl dehydratase: DSD31_05835; chorismate mutase / prephenate dehydratase: DSD31_06240.
N-Acetyl-D-glucosamine <=> N-Acetyl-D-glucosamine 6-phosphate. ATP + N-Acetyl-D-glucosamine <=> ADP + N-Acetyl-D-glucosamine 6-phosphate (R01201, EC 2.7.1.59). Catalysed by N-acetylglucosamine kinase: DSD31_15675.
L-Ornithine <=> Putrescine. L-Ornithine <=> Putrescine + CO2 (R00670, EC 4.1.1.17). Catalysed by ornithine decarboxylase: DSD31_03895, speF (DSD31_18030).
Nitrate <=> Nitrite. Nitrate + Hydroquinone <=> Nitrite + Quinone + H2O (R09497, EC 1.7.5.1). Catalysed by nitrate reductase / nitrite oxidoreductase, alpha subunit: DSD31_10295, DSD31_13430; nitrate reductase / nitrite oxidoreductase, beta subunit: narH; nitrate reductase gamma subunit: narI.
UDP-glucuronate <=> UDP-D-galacturonate (R01385, EC 5.1.3.6). Catalysed by UDP-glucuronate 4-epimerase: DSD31_08490.
Hexadecanoic acid <=> Palmitoyl-CoA. ATP + Hexadecanoic acid + CoA <=> AMP + Palmitoyl-CoA + Diphosphate (R01280, EC 6.2.1.3). Catalysed by long-chain-fatty-acid---CoA ligase: DSD31_09620.
Ubiquinone + NADH + H+ => Ubiquinol + NAD+. Ubiquinone + NADH + H+ + 4 H+ <=> Ubiquinol + NAD+ + 4 H+ (R11945, EC 7.1.1.2). Catalysed by NADH-quinone oxidoreductase subunit A: DSD31_07505; NADH-quinone oxidoreductase subunit E: DSD31_07520; NADH-quinone oxidoreductase subunit F: DSD31_07525; NADH-quinone oxidoreductase subunit G: DSD31_07530; NADH-quinone oxidoreductase subunit H: DSD31_07535; NADH-quinone oxidoreductase subunit I: DSD31_07540; NADH-quinone oxidoreductase subunit J: DSD31_07545; NADH-quinone oxidoreductase subunit K: DSD31_07550; NADH-quinone oxidoreductase subunit L: DSD31_07555; NADH-quinone oxidoreductase subunit M: DSD31_07560; NADH-quinone oxidoreductase subunit N: DSD31_07565; NADH-quinone oxidoreductase subunit C/D: DSD31_07515.
D-Ribose 5-phosphate <=> 5-Phospho-alpha-D-ribose 1-diphosphate. ATP + D-Ribose 5-phosphate <=> AMP + 5-Phospho-alpha-D-ribose 1-diphosphate (R01049, EC 2.7.6.1). Catalysed by ribose-phosphate pyrophosphokinase: DSD31_10170.
2-Oxoadipate <=> Glutaryl-CoA. 2-Oxoadipate + CoA + NAD+ <=> Glutaryl-CoA + CO2 + NADH + H+ (R01933, EC 1.2.1.-). Catalysed by dihydrolipoyl dehydrogenase: lpdA; 2-oxoglutarate dehydrogenase E2 component (dihydrolipoamide succinyltransferase): DSD31_17895.
3-Dehydroshikimate <=> 3,4-Dihydroxybenzoate. 3-Dehydroshikimate <=> 3,4-Dihydroxybenzoate + H2O (R01627, EC 4.2.1.118). Catalysed by 3-dehydroshikimate dehydratase: DSD31_10665.
6-Deoxy-6-sulfo-D-fructose <=> 6-Deoxy-6-sulfo-D-fructose 1-phosphate. ATP + 6-Deoxy-6-sulfo-D-fructose <=> ADP + 6-Deoxy-6-sulfo-D-fructose 1-phosphate (R10970, EC 2.7.1.184). Catalysed by sulfofructose kinase: DSD31_20060.
Malonyl-[acyl-carrier protein] + Hexadecanoyl-[acp] <=> 3-Oxostearoyl-[acp]. Hexadecanoyl-[acp] + Malonyl-[acyl-carrier protein] <=> 3-Oxostearoyl-[acp] + Acyl-carrier protein + CO2 (R07762, EC 2.3.1.179, 2.3.1.41). Catalysed by 3-oxoacyl-[acyl-carrier-protein] synthase I: DSD31_01505, DSD31_07275; 3-oxoacyl-[acyl-carrier-protein] synthase II: DSD31_01490, fabF, DSD31_15805.
3-Oxostearoyl-[acp] <=> (3R)-3-Hydroxyoctadecanoyl-[acyl-carrier protein]. 3-Oxostearoyl-[acp] + NADPH + H+ <=> (3R)-3-Hydroxyoctadecanoyl-[acyl-carrier protein] + NADP+ (R07763, EC 1.1.1.100). Catalysed by 3-oxoacyl-[acyl-carrier protein] reductase: DSD31_01495, DSD31_04555, DSD31_13250, DSD31_15815, DSD31_20540.
(3R)-3-Hydroxyoctadecanoyl-[acyl-carrier protein] <=> (2E)-Octadecenoyl-[acp]. (3R)-3-Hydroxyoctadecanoyl-[acyl-carrier protein] <=> (2E)-Octadecenoyl-[acp] + H2O (R07764, EC 2.3.1.-, 4.2.1.-). Catalysed by 3-hydroxyacyl-[acyl-carrier-protein] dehydratase: DSD31_20880.
(2E)-Octadecenoyl-[acp] <=> Octadecanoyl-[acyl-carrier protein]. (2E)-Octadecenoyl-[acp] + NADH + H+ <=> Octadecanoyl-[acyl-carrier protein] + NAD+ (R07765, EC 1.3.1.9). Catalysed by enoyl-[acyl-carrier protein] reductase I: fabI.
Octanoic acid <=> [Lipoyl-carrier protein E2]-N6-octanoyl-L-lysine. ATP + Octanoic acid + Lipoyl-carrier protein E2 <=> [Lipoyl-carrier protein E2]-N6-octanoyl-L-lysine + AMP + Diphosphate (R12429, EC 6.3.1.20). Catalysed by lipoate---protein ligase: DSD31_21975.
Retinol <=> Retinal. Retinol + NAD+ <=> Retinal + NADH + H+ (R02124, EC 1.1.1.1). Catalysed by S-(hydroxymethyl)glutathione dehydrogenase / alcohol dehydrogenase: DSD31_13920; alcohol dehydrogenase, propanol-preferring: DSD31_13295.
CoA <=> Acyl-carrier protein. CoA + Apo-[acyl-carrier protein] <=> Adenosine 3',5'-bisphosphate + Acyl-carrier protein (R01625, EC 2.7.8.7, 2.7.8.-). Catalysed by holo-[acyl-carrier protein] synthase: DSD31_06405; enterobactin synthetase component D / holo-[acyl-carrier protein] synthase: DSD31_18625; 4'-phosphopantetheinyl transferase: DSD31_01485.
Acyl-carrier protein <=> Pantetheine 4'-phosphate. Acyl-carrier protein + H2O <=> Pantetheine 4'-phosphate + Apo-[acyl-carrier protein] (R01623, EC 3.1.4.14). Catalysed by acyl carrier protein phosphodiesterase: DSD31_20035.
Pantetheine 4'-phosphate <=> Dephospho-CoA. Dephospho-CoA + H2O <=> Pantetheine 4'-phosphate + AMP (R03036, EC 3.6.1.9). Catalysed by nucleoside triphosphate diphosphatase: DSD31_05150.
Acetoacetyl-CoA <=> Acetoacetate. Succinyl-CoA + Acetoacetate <=> Succinate + Acetoacetyl-CoA (R00410, EC 2.8.3.5). Catalysed by 3-oxoacid CoA-transferase subunit A: DSD31_11070; 3-oxoacid CoA-transferase subunit B: DSD31_11065.
Acetoacetyl-CoA <=> (S)-3-Hydroxybutanoyl-CoA. (S)-3-Hydroxybutanoyl-CoA + NADP+ <=> Acetoacetyl-CoA + NADPH + H+ (R01976, EC 1.1.1.157). Catalysed by 3-hydroxybutyryl-CoA dehydrogenase: DSD31_11055, paaC.
(S)-3-Hydroxybutanoyl-CoA <=> (R)-3-Hydroxybutanoyl-CoA (R03276, EC 5.1.2.3). Catalysed by 3-hydroxyacyl-CoA dehydrogenase / enoyl-CoA hydratase / 3-hydroxybutyryl-CoA epimerase: fadJ; 3-hydroxyacyl-CoA dehydrogenase / enoyl-CoA hydratase / 3-hydroxybutyryl-CoA epimerase / enoyl-CoA isomerase: fadB.
3-Oxopropanoate <=> beta-Alanine. beta-Alanine + 2-Oxoglutarate <=> 3-Oxopropanoate + L-Glutamate (R00908, EC 2.6.1.19, 2.6.1.55). Catalysed by 4-aminobutyrate aminotransferase: DSD31_01645; taurine---2-oxoglutarate transaminase: DSD31_18735.
Propanoyl-CoA <=> Propanoyl phosphate. Propanoyl-CoA + Orthophosphate <=> Propanoyl phosphate + CoA (R00921, EC 2.3.1.8). Catalysed by phosphate acetyltransferase: DSD31_07450; putative phosphotransacetylase: DSD31_10110, DSD31_22555.
Propanoyl-CoA <=> 2-Methylacetoacetyl-CoA. Propanoyl-CoA + Acetyl-CoA <=> CoA + 2-Methylacetoacetyl-CoA (R00927, EC 2.3.1.16). Catalysed by acetyl-CoA acyltransferase: fadI, fadA.
2,5-Dichloro-4-oxohex-2-enedioate <=> 2,5-Dichloro-carboxymethylenebut-2-en-4-olide. 2,5-Dichloro-carboxymethylenebut-2-en-4-olide + H2O <=> 2,5-Dichloro-4-oxohex-2-enedioate (R06835, EC 3.1.1.45). Catalysed by carboxymethylenebutenolidase: DSD31_03680, DSD31_24745.
Fumarate <=> L-Aspartate. L-Aspartate <=> Fumarate + Ammonia (R00490, EC 4.3.1.1). Catalysed by aspartate ammonia-lyase: aspA (DSD31_23710).
L-Glutamate <=> L-Glutamine. L-Glutamine + H2O <=> L-Glutamate + Ammonia (R00256, EC 3.5.1.2, 6.3.5.5). Catalysed by glutaminase: DSD31_12605; carbamoyl-phosphate synthase large subunit: DSD31_21705; carbamoyl-phosphate synthase small subunit: DSD31_21710.
2-Oxoglutaramate <=> 2-Oxoglutarate. 2-Oxoglutaramate + H2O <=> 2-Oxoglutarate + Ammonia (R00269, EC 3.5.1.3). Catalysed by omega-amidase: DSD31_20660.
L-Glutamate <=> D-Glutamate (R00260, EC 5.1.1.3). Catalysed by glutamate racemase: DSD31_25085.
2-Oxoglutarate <=> L-Glutamate. 2 L-Glutamate + NADP+ <=> L-Glutamine + 2-Oxoglutarate + NADPH + H+ (R00114, EC 1.4.1.13). Catalysed by glutamate synthase (NADPH) large chain: DSD31_02710; glutamate synthase (NADPH) small chain: DSD31_02705.
L-Glutamate <=> (S)-1-Pyrroline-5-carboxylate. (S)-1-Pyrroline-5-carboxylate + NAD+ + 2 H2O <=> L-Glutamate + NADH + H+ (R00707, EC 1.2.1.88). Catalysed by RHH-type transcriptional regulator, proline utilization regulon repressor / proline dehydrogenase / delta 1-pyrroline-5-carboxylate dehydrogenase: DSD31_16080.
2-Oxoglutarate <=> L-Glutamate. L-Glutamate + NAD+ + H2O <=> 2-Oxoglutarate + Ammonia + NADH + H+ (R00243, EC 1.4.1.3). Catalysed by glutamate dehydrogenase (NAD(P)+): DSD31_14060.
2-Hydroxy-3-oxopropanoate <=> 2-Dehydro-3-deoxy-D-glucarate. 2-Hydroxy-3-oxopropanoate + Pyruvate <=> 2-Dehydro-3-deoxy-D-glucarate (R03277, EC 4.1.2.20). Catalysed by 2-dehydro-3-deoxyglucarate aldolase: DSD31_03125.
Glyoxylate <=> Glycolate. Glycolate + NADP+ <=> Glyoxylate + NADPH + H+ (R00465, EC 1.1.1.79). Catalysed by glyoxylate/hydroxypyruvate/2-ketogluconate reductase: DSD31_01075; glyoxylate/hydroxypyruvate reductase: DSD31_05905, DSD31_16000.
(4R)-4-Hydroxy-2-oxoglutarate <=> L-erythro-4-Hydroxyglutamate. L-erythro-4-Hydroxyglutamate + 2-Oxoglutarate <=> (4R)-4-Hydroxy-2-oxoglutarate + L-Glutamate (R05052, EC 2.6.1.1). Catalysed by aspartate aminotransferase: DSD31_16745.
L-erythro-4-Hydroxyglutamate <=> L-1-Pyrroline-3-hydroxy-5-carboxylate. L-1-Pyrroline-3-hydroxy-5-carboxylate + NAD+ + 2 H2O <=> L-erythro-4-Hydroxyglutamate + NADH + H+ (R04444, EC 1.2.1.88). Catalysed by RHH-type transcriptional regulator, proline utilization regulon repressor / proline dehydrogenase / delta 1-pyrroline-5-carboxylate dehydrogenase: DSD31_16080.
L-erythro-4-Hydroxyglutamate <=> L-1-Pyrroline-3-hydroxy-5-carboxylate. L-1-Pyrroline-3-hydroxy-5-carboxylate + NADP+ + 2 H2O <=> L-erythro-4-Hydroxyglutamate + NADPH + H+ (R04445, EC 1.2.1.88). Catalysed by RHH-type transcriptional regulator, proline utilization regulon repressor / proline dehydrogenase / delta 1-pyrroline-5-carboxylate dehydrogenase: DSD31_16080.
L-erythro-4-Hydroxyglutamate <=> L-4-Hydroxyglutamate semialdehyde. L-erythro-4-Hydroxyglutamate + NADH + H+ <=> L-4-Hydroxyglutamate semialdehyde + NAD+ + H2O (R05051, EC 1.2.1.88). Catalysed by RHH-type transcriptional regulator, proline utilization regulon repressor / proline dehydrogenase / delta 1-pyrroline-5-carboxylate dehydrogenase: DSD31_16080.
Glycolaldehyde <=> Glycolate. Glycolaldehyde + NAD+ + H2O <=> Glycolate + NADH + H+ (R01333, EC 1.2.1.21). Catalysed by lactaldehyde dehydrogenase / glycolaldehyde dehydrogenase: DSD31_14020.
Pyridoxine <=> Pyridoxine phosphate. ATP + Pyridoxine <=> ADP + Pyridoxine phosphate (R01909, EC 2.7.1.35). Catalysed by pyridoxine kinase: DSD31_06970, DSD31_11525.
Glycine <=> L-2-Amino-3-oxobutanoic acid. Acetyl-CoA + Glycine <=> CoA + L-2-Amino-3-oxobutanoic acid (R00371, EC 2.3.1.29). Catalysed by glycine C-acetyltransferase: kbl (DSD31_00745).
Glycine <=> L-Threonine. L-Threonine <=> Glycine + Acetaldehyde (R00751, EC 4.1.2.48). Catalysed by threonine aldolase: DSD31_17045.
L-Threonine <=> L-2-Amino-3-oxobutanoic acid. L-Threonine + NAD+ <=> L-2-Amino-3-oxobutanoic acid + NADH + H+ (R01465, EC 1.1.1.103). Catalysed by threonine 3-dehydrogenase: DSD31_00750.
Ammonia <=> Hydroxylamine. Ammonia + NAD+ + H2O <=> Hydroxylamine + NADH + H+ (R00143, EC 1.7.99.1). Catalysed by hydroxylamine reductase: DSD31_17025.
Ammonia <=> Carbamoyl phosphate. ATP + Ammonia + HCO3- <=> ADP + Carbamoyl phosphate + H2O (R00150, EC 2.7.2.2). Catalysed by carbamate kinase: arcC (DSD31_11235), arcC (DSD31_16490), DSD31_19195, DSD31_23010.
Carbamoyl phosphate + Oxamate <=> Oxalureate. Carbamoyl phosphate + Oxamate <=> Orthophosphate + Oxalureate (R02937, EC 2.1.3.5). Catalysed by oxamate carbamoyltransferase: DSD31_16315; oxamate carbamoyltransferase subunit AllF: DSD31_23020.
L-Aspartate <=> D-Aspartate (R00491, EC 5.1.1.13). Catalysed by aspartate racemase: DSD31_23500.
Pyruvate <=> (S)-Lactate. (S)-Lactate + 2 Ferricytochrome c <=> Pyruvate + 2 Ferrocytochrome c + 2 H+ (R00196, EC 1.1.2.3). Catalysed by L-lactate dehydrogenase (cytochrome): DSD31_00805.
Acetate <=> Acetyl adenylate. ATP + Acetate <=> Diphosphate + Acetyl adenylate (R00316, EC 6.2.1.1). Catalysed by acetyl-CoA synthetase: acs.
Acetyl adenylate <=> Acetyl-CoA. Acetyl adenylate + CoA <=> AMP + Acetyl-CoA (R00236, EC 6.2.1.1). Catalysed by acetyl-CoA synthetase: acs.
Acetaldehyde <=> Acetate. Acetaldehyde + NAD+ + H2O <=> Acetate + NADH + H+ (R00710, EC 1.2.1.3). Catalysed by aldehyde dehydrogenase (NAD+): DSD31_07430.
Acetaldehyde <=> Acetate. Acetaldehyde + NADP+ + H2O <=> Acetate + NADPH + H+ (R00711, EC 1.2.1.-). Catalysed by aldehyde dehydrogenase: DSD31_05775.
Acetaldehyde <=> Phosphonoacetaldehyde. Phosphonoacetaldehyde + H2O <=> Acetaldehyde + Orthophosphate (R00747, EC 3.11.1.1). Catalysed by phosphonoacetaldehyde hydrolase: DSD31_00250.
Methylphosphonate <=> alpha-D-Ribose 1-methylphosphonate 5-triphosphate. ATP + Methylphosphonate <=> alpha-D-Ribose 1-methylphosphonate 5-triphosphate + Adenine (R10185, EC 2.7.8.37). Catalysed by alpha-D-ribose 1-methylphosphonate 5-triphosphate synthase subunit PhnL: phnL (DSD31_23870); alpha-D-ribose 1-methylphosphonate 5-triphosphate synthase subunit PhnI: DSD31_23855; alpha-D-ribose 1-methylphosphonate 5-triphosphate synthase subunit PhnH: DSD31_23850; alpha-D-ribose 1-methylphosphonate 5-triphosphate synthase subunit PhnG: phnG (DSD31_23845).
alpha-D-Ribose 1-methylphosphonate 5-triphosphate <=> alpha-D-Ribose 1-methylphosphonate 5-phosphate. alpha-D-Ribose 1-methylphosphonate 5-triphosphate + H2O <=> alpha-D-Ribose 1-methylphosphonate 5-phosphate + Diphosphate (R10186, EC 3.6.1.63). Catalysed by alpha-D-ribose 1-methylphosphonate 5-triphosphate diphosphatase: DSD31_23875.
alpha-D-Ribose 1-methylphosphonate 5-phosphate <=> alpha-D-Ribose 1,2-cyclic phosphate 5-phosphate. alpha-D-Ribose 1-methylphosphonate 5-phosphate + S-Adenosyl-L-methionine + Reduced acceptor <=> alpha-D-Ribose 1,2-cyclic phosphate 5-phosphate + Methane + L-Methionine + 5'-Deoxyadenosine + Acceptor (R10204, EC 4.7.1.1). Catalysed by alpha-D-ribose 1-methylphosphonate 5-phosphate C-P lyase: DSD31_23860.
alpha-D-Ribose 1,2-cyclic phosphate 5-phosphate <=> D-Ribose 1,5-bisphosphate. alpha-D-Ribose 1,2-cyclic phosphate 5-phosphate + H2O <=> D-Ribose 1,5-bisphosphate (R10205, EC 3.1.4.55). Catalysed by phosphoribosyl 1,2-cyclic phosphate phosphodiesterase: DSD31_23890.
D-Ribose 1,5-bisphosphate <=> 5-Phospho-alpha-D-ribose 1-diphosphate. D-Ribose 1,5-bisphosphate + ATP <=> 5-Phospho-alpha-D-ribose 1-diphosphate + ADP (R06836, EC 2.7.4.23). Catalysed by ribose 1,5-bisphosphokinase: DSD31_23880.
(S)-Lactate <=> Lactoyl-CoA. Lactoyl-CoA + Propanoate <=> (S)-Lactate + Propanoyl-CoA (R01449, EC 2.8.3.1). Catalysed by propionate CoA-transferase: DSD31_08735.
Methylglyoxal <=> Pyruvate. Methylglyoxal + NAD+ + H2O <=> Pyruvate + NADH + H+ (R00203, EC 1.2.1.22). Catalysed by lactaldehyde dehydrogenase / glycolaldehyde dehydrogenase: DSD31_14020.
Acetyl phosphate <=> Acetate. Acetyl phosphate + H2O <=> Acetate + Orthophosphate (R00317, EC 3.6.1.7). Catalysed by acylphosphatase: DSD31_16570.
Pyruvate <=> Acetyl-CoA. Acetyl-CoA + Formate <=> CoA + Pyruvate (R00212, EC 2.3.1.54). Catalysed by formate C-acetyltransferase: pflB (DSD31_09920), pflB (DSD31_16870).
Pyruvate <=> (S)-Lactate. (S)-Lactate + NAD+ <=> Pyruvate + NADH + H+ (R00703, EC 1.1.1.27). Catalysed by L-lactate dehydrogenase: DSD31_12585.
Pyruvate <=> (R)-Lactate. (R)-Lactate + NAD+ <=> Pyruvate + NADH + H+ (R00704, EC 1.1.1.28). Catalysed by D-lactate dehydrogenase (quinone): DSD31_08060; D-lactate dehydrogenase: DSD31_14240.
Pyruvate <=> L-Cysteine. L-Cysteine + H2O <=> Hydrogen sulfide + Pyruvate + Ammonia (R00782, EC 4.4.1.1, 4.4.1.13). Catalysed by cystathionine gamma-lyase: DSD31_03770, DSD31_23775; cysteine-S-conjugate beta-lyase: DSD31_03650, DSD31_22335; cysteine-S-conjugate beta-lyase: DSD31_11645.
L-Cystine <=> Thiocysteine. L-Cystine + H2O <=> Pyruvate + Ammonia + Thiocysteine (R02408, EC 4.4.1.1, 4.4.1.13). Catalysed by cystathionine gamma-lyase: DSD31_03770, DSD31_23775; cysteine-S-conjugate beta-lyase: DSD31_03650, DSD31_22335; cysteine-S-conjugate beta-lyase: DSD31_11645.
L-Cysteate <=> 3-Sulfopyruvate. L-Cysteate + 2-Oxoglutarate <=> 3-Sulfopyruvate + L-Glutamate (R02433, EC 2.6.1.1). Catalysed by aspartate aminotransferase: DSD31_16745.
L-Cysteate <=> Pyruvate. L-Cysteate + H2O <=> Pyruvate + HSO3- + Ammonia (R07634, EC 4.4.1.25). Catalysed by L-cysteate sulfo-lyase: DSD31_23505.
D-Alanine <=> D-Alanyl-D-alanine. ATP + 2 D-Alanine <=> ADP + Orthophosphate + D-Alanyl-D-alanine (R01150, EC 6.3.2.4). Catalysed by D-alanine-D-alanine ligase: DSD31_20210, DSD31_21405.
Pyruvate <=> Mercaptopyruvate. Mercaptopyruvate + Thioredoxin <=> Hydrogen sulfide + Pyruvate + Thioredoxin disulfide (R03105, EC 2.8.1.2). Catalysed by thiosulfate/3-mercaptopyruvate sulfurtransferase: DSD31_06600.
L-Cysteine <=> D-Cysteine (R00903, EC 5.1.1.10). Catalysed by amino-acid racemase: DSD31_04770.
D-Cysteine <=> Pyruvate. D-Cysteine + H2O <=> Hydrogen sulfide + Ammonia + Pyruvate (R01874, EC 4.4.1.15). Catalysed by D-cysteine desulfhydrase: DSD31_09070, DSD31_23760.
Pyruvate <=> Acetate. Pyruvate + Ubiquinone + H2O <=> Acetate + Ubiquinol + CO2 (R03145, EC 1.2.5.1). Catalysed by pyruvate dehydrogenase (quinone): DSD31_17040.
3-Sulfinylpyruvate <=> 3-Sulfino-L-alanine. 3-Sulfino-L-alanine + 2-Oxoglutarate <=> 3-Sulfinylpyruvate + L-Glutamate (R02619, EC 2.6.1.1). Catalysed by aspartate aminotransferase: DSD31_16745.
L-Cysteine + [Enzyme]-cysteine <=> [Enzyme]-S-sulfanylcysteine. [Enzyme]-cysteine + L-Cysteine <=> [Enzyme]-S-sulfanylcysteine + L-Alanine (R07460, EC 2.8.1.7). Catalysed by cysteine desulfurase: DSD31_06555.
Taurine <=> Sulfoacetaldehyde. Taurine + 2-Oxoglutarate <=> Sulfoacetaldehyde + L-Glutamate (R01684, EC 2.6.1.55). Catalysed by taurine---2-oxoglutarate transaminase: DSD31_18735.
Sulfoacetaldehyde <=> 2-Hydroxyethanesulfonate. Sulfoacetaldehyde + NADPH + H+ <=> 2-Hydroxyethanesulfonate + NADP+ (R02600, EC 1.1.1.313). Catalysed by sulfoacetaldehyde reductase: DSD31_18740.
Pyruvate <=> (R)-Lactate. (R)-Lactate + Quinone <=> Pyruvate + Hydroquinone (R11591, EC 1.1.5.12). Catalysed by D-lactate dehydrogenase (quinone): DSD31_08060.
Mercaptopyruvate <=> L-Cysteine. L-Cysteine + 2-Oxoglutarate <=> Mercaptopyruvate + Glutamate (R00896, EC 2.6.1.1). Catalysed by aspartate aminotransferase: DSD31_16745.
Methylglyoxal <=> Hydroxyacetone. Methylglyoxal + NADPH + H+ <=> Hydroxyacetone + NADP+ (R02528, EC 1.1.1.-). Catalysed by NADP-dependent alcohol dehydrogenase: DSD31_03620.
Phosphoenolpyruvate <=> Pyruvate. Nucleoside triphosphate + Pyruvate <=> NDP + Phosphoenolpyruvate (R02320, EC 2.7.1.40). Catalysed by pyruvate kinase: pyk, DSD31_10650.
Oxaloacetate <=> L-Aspartate. L-Aspartate + H2O + Oxygen <=> Oxaloacetate + Ammonia + Hydrogen peroxide (R00357, EC 1.4.3.16). Catalysed by L-aspartate oxidase: DSD31_06345.
L-Threonine O-3-phosphate <=> D-1-Aminopropan-2-ol O-phosphate. L-Threonine O-3-phosphate <=> D-1-Aminopropan-2-ol O-phosphate + CO2 (R06530, EC 4.1.1.81). Catalysed by threonine-phosphate decarboxylase: DSD31_04910.
2-Oxoglutarate <=> Succinyl-CoA. 2-Oxoglutarate + CoA + NAD+ <=> Succinyl-CoA + CO2 + NADH + H+ (R08549, EC 1.2.1.105). Catalysed by 2-oxoglutarate dehydrogenase E1 component: sucA; dihydrolipoyl dehydrogenase: lpdA; 2-oxoglutarate dehydrogenase E2 component (dihydrolipoamide succinyltransferase): DSD31_17895.
D-Glutamate <=> D-Glutamine. D-Glutamine + H2O <=> D-Glutamate + Ammonia (R01579, EC 3.5.1.2). Catalysed by glutaminase: DSD31_12605.
L-Glutamine <=> D-Glutamine (R00579, EC 5.1.1.10). Catalysed by amino-acid racemase: DSD31_04770.
Succinate semialdehyde <=> 2,4-Dihydroxyhept-2-enedioate. Succinate semialdehyde + Pyruvate <=> 2,4-Dihydroxyhept-2-enedioate (R01647, EC 4.1.2.52). Catalysed by 4-hydroxy-2-oxoheptanedioate aldolase: hpaI (DSD31_22265).
2-Hydroxy-2,4-pentadienoate <=> 2-Hydroxy-6-oxonona-2,4-diene-1,9-dioate. 2-Hydroxy-2,4-pentadienoate + Succinate <=> 2-Hydroxy-6-oxonona-2,4-diene-1,9-dioate + H2O (R02603, EC 3.7.1.14). Catalysed by 2-hydroxy-6-oxonona-2,4-dienedioate hydrolase: DSD31_10715.
2-Methylprop-2-enoyl-CoA <=> (S)-3-Hydroxyisobutyryl-CoA. 2-Methylprop-2-enoyl-CoA + H2O <=> (S)-3-Hydroxyisobutyryl-CoA (R04224, EC 4.2.1.17). Catalysed by enoyl-CoA hydratase: DSD31_14145; 3-hydroxyacyl-CoA dehydrogenase / enoyl-CoA hydratase / 3-hydroxybutyryl-CoA epimerase: fadJ; 3-hydroxyacyl-CoA dehydrogenase / enoyl-CoA hydratase / 3-hydroxybutyryl-CoA epimerase / enoyl-CoA isomerase: fadB.
(S)-3-Hydroxyisobutyrate <=> (S)-Methylmalonate semialdehyde. (S)-3-Hydroxyisobutyrate + NAD+ <=> (S)-Methylmalonate semialdehyde + NADH + H+ (R05066, EC 1.1.1.31). Catalysed by 3-hydroxyisobutyrate dehydrogenase: DSD31_12920.
(S)-Methylmalonate semialdehyde <=> Propanoyl-CoA. (S)-Methylmalonate semialdehyde + CoA + NAD+ <=> Propanoyl-CoA + CO2 + NADH + H+ (R00935, EC 1.2.1.27). Catalysed by malonate-semialdehyde dehydrogenase (acetylating) / methylmalonate-semialdehyde dehydrogenase: mmsA.
(S)-Methylmalonate semialdehyde <=> Methylmalonate. (S)-Methylmalonate semialdehyde + NAD+ + H2O <=> Methylmalonate + NADH + H+ (R03869, EC 1.2.1.3). Catalysed by aldehyde dehydrogenase (NAD+): DSD31_07430.
D-Phenylalanine <=> Phenylpyruvate. D-Phenylalanine + H2O + Quinone <=> Phenylpyruvate + Ammonia + Hydroquinone (R01374, EC 1.4.5.1). Catalysed by D-amino-acid dehydrogenase: DSD31_09685, DSD31_10505.
